Carbohydrates and related molecules in Lactobacillus parabuchneri FAM21731
Subsystem of EMBL GEMs Lactobacillus parabuchneri FAM21731, a genome-scale metabolic model of Lactobacillus parabuchneri FAM21731. It holds 6 reactions and 7 genes.
The model file names no subsystems; reactions are grouped by the subsystem or pathway that their identifiers have in BiGG, VMH, KEGG or MetaCyc, so a group may be only a fragment of its pathway.

- L-Arabinose + H+ + Nicotinamide adenine dinucleotide phosphate - reduced <-> Nicotinamide adenine dinucleotide phosphate + L Arabinitol in the cytosol. Arabinose reductase (EC 1.1.1.2, 1.1.1.21), encoded by ILQ00_RS02590 or ILQ00_RS02140.
- 2 Glyoxylate + H+ -> CO2 + 2 Hydroxy 3 oxopropanoate in the cytosol. Glyoxalate carboligase (EC 4.1.1.47), encoded by WP_075141397.1.
- (R)-Glycerate + Nicotinamide adenine dinucleotide <-> H+ + Nicotinamide adenine dinucleotide - reduced + 2 Hydroxy 3 oxopropanoate in the cytosol. 2 hydroxy 3 oxopropionate reductase  NAD (EC 1.1.1, 1.1.1.60), encoded by ILQ00_RS01385.
- ATP + D Gluconate -> 6-Phospho-D-gluconate + ADP + H+ in the cytosol. Gluconokinase (EC 2.7.1.12), encoded by gntK.
- 2 H2O + Dextrin -> 2 D-Glucose in the cytosol. Maltodextrin glucosidase  dextrin, encoded by ILQ00_RS07515.
- Beta D glucose 6 phosphate <-> Beta D Glucose 1 phosphate in the cytosol. B phosphoglucomutase (EC 5.4.2.6), encoded by pgmB.

Genes: ILQ00_RS02590, ILQ00_RS02140, WP_075141397.1, gntK, ILQ00_RS01385, ILQ00_RS07515, pgmB